Others in Escherichia coli O10K5LH4 str ATCC 23506
Subsystem of AGORA2 Escherichia coli O10K5LH4 str ATCC 23506, a genome-scale metabolic model of Escherichia coli O10K5LH4 str ATCC 23506, version 2.01. It holds 6 reactions and 8 genes.

1. Carnityl-CoA dehydratse, EC 4.2.1.149
   L-Carnitinyl-CoA <-> crotonobetainyl-CoA + Water  (cytosol)
   Genes: ECK5_RS07245 or WP_001352305.1

2. 2,3-dihydroxybenzoate adenylate synthase, EC 2.7.7.58
   2,3-Dihydroxybenzoate + ATP + proton -> (2,3-Dihydroxybenzoyl)adenylate + Diphosphate  (cytosol)
   Genes: ECK5_RS01055

3. Protein arginine iminohydrolase
   L-Arginyl-Protein + Water + proton <-> Ammonium + Protein L-citrulline  (cytosol)
   Genes: ECK5_RS18615

4. NADPH protein-disulfide oxidoreductase
   Nicotinamide adenine dinucleotide phosphate + Protein dithiol <-> proton + Nicotinamide adenine dinucleotide phosphate - reduced + Protein disulfide  (cytosol)
   Genes: ECK5_RS20230

5. triphosphoribosyl-dephospho-CoA synthase
   ATP + Dephospho-CoA + proton <-> Adenine + 2-(5-triphosphoribosyl)-3-dephospho-CoA  (cytosol)
   Genes: ECK5_RS17395 or WP_001295473.1

6. Peptide-methionine thioredoxin-disulfide S-oxidoreductase
   Water + Peptide-L-methionine + Oxidized thioredoxin <-> Peptide-L-methionine (R)-S-oxide + Reduced thioredoxin  (cytosol)
   Genes: ECK5_RS10255

Genes: ECK5_RS07245, WP_001352305.1, ECK5_RS01055, ECK5_RS18615, ECK5_RS20230, ECK5_RS17395, WP_001295473.1, ECK5_RS10255